Cardiolipin Biosynthesis CL(8:0/12:0/19:0/a-21:0) (SMP0227181)

Organism: Homo sapiens
Category: Metabolite Pathway / Metabolic

Description
Cardiolipin (CL) is an important component of the inner mitochondrial membrane where it constitutes about 20% of the total lipid composition. It is essential for the optimal function of numerous enzymes that are involved in mitochondrial energy metabolism (Wikipedia). Cardiolipin biosynthesis occurs mainly in the mitochondria, but there also exists an alternative synthesis route for CDP-diacylglycerol that takes place in the endoplasmic reticulum. This second route may supplement this pathway. All membrane-localized enzymes are coloured dark green in the image. First, dihydroxyacetone phosphate (or glycerone phosphate) from glycolysis is used by the cytosolic enzyme glycerol-3-phosphate dehydrogenase [NAD(+)] to synthesize sn-glycerol 3-phosphate. Second, the mitochondrial outer membrane enzyme glycerol-3-phosphate acyltransferase esterifies an acyl-group to the sn-1 position of sn-glycerol 3-phosphate to form 1-acyl-sn-glycerol 3-phosphate (lysophosphatidic acid or LPA). Third, the enzyme 1-acyl-sn-glycerol-3-phosphate acyltransferase converts LPA into phosphatidic acid (PA or 1,2-diacyl-sn-glycerol 3-phosphate) by esterifying an acyl-group to the sn-2 position of the glycerol backbone. PA is then transferred to the inner mitochondrial membrane to continue cardiolipin synthesis. Fourth, magnesium-dependent phosphatidate cytidylyltransferase catalyzes the conversion of PA into CDP-diacylglycerol. Fifth, CDP-diacylglycerol--glycerol-3-phosphate 3-phosphatidyltransferase synthesizes phosphatidylglycerophosphate (PGP). Sixth, phosphatidylglycerophosphatase and protein-tyrosine phosphatase dephosphorylates PGP to form phosphatidylglycerol (PG). Last, cardiolipin synthase catalyzes the synthesis of cardiolipin by transferring a phosphatidyl group from a second CDP-diacylglycerol to PG. It requires a divalent metal cation cofactor.

References
PMID 16678169, PMID 21173190, PMID 22409430, PMID 18238778, PMID 16460752, PMID 24549054, PMID 7772607, PMID 14702039, PMID 17974005